Glycolysis / Gluconeogenesis in Gardnerella vaginalis
Subsystem of 2702.483 (emmamglass/bacterialvaginosis_interactions), a genome-scale metabolic model of Gardnerella vaginalis. It holds 16 reactions and 23 genes.
The model file names no subsystems; reactions are grouped by the subsystem or pathway that their identifiers have in BiGG, VMH, KEGG or MetaCyc, so a group may be only a fragment of its pathway.
Identifiers like mib:UY43_C0001G0586 are KEGG genes, often of other species, which seem to stand in for this genome's matching genes.

- 3-Phosphoglycerate <=> 2-Phospho-D-glycerate in the cytosol. 2-Phospho-D-glycerate 2,3-phosphomutase (EC 5.4.2.1, 5.4.2.11, 5.4.2.12), encoded by mib:UY43_C0001G0586 or bcho:BcFMB_06125 or gvg:HMPREF0421_20538 or bths:CNY62_11350 or agf:ET445_09960.
- 2-Phospho-D-glycerate <=> H2O + Phosphoenolpyruvate in the cytosol. 14-3-2-protein (EC 4.2.1.11), encoded by gvg:HMPREF0421_20718.
- ADP + Phosphoenolpyruvate + H+ <=> ATP + Pyruvate in the cytosol. ATP:pyruvate 2-O-phosphotransferase (EC 2.7.1.40), encoded by gvh:HMPREF9231_0596.
- L-Lactate + NAD <=> Pyruvate + NADH + H+ in the cytosol. (S)-Lactate:NAD+ oxidoreductase (EC 1.1.1.27), encoded by gva:HMPREF0424_0663 or gvg:HMPREF0421_20527.
- Pyruvate + TPP + H+ => CO2 + 2-Hydroxyethyl-ThPP in the cytosol. pyruvate dehydrogenase E1 component alpha subunit (EC 1.2.4.1, 2.2.1.6, 4.1.1.1), encoded by gvg:HMPREF0421_20896.
- ATP + 3-Phosphoglycerate <=> 1,3-Bisphospho-D-glycerate + ADP in the cytosol. 3-PGK (EC 2.7.2.3), encoded by dsd:GD606_04755 or gvg:HMPREF0421_20767.
- Glyceraldehyde3-phosphate + NAD + Phosphate <=> NADH + H+ + 1,3-Bisphospho-D-glycerate in the cytosol. 3-phosphoglyceraldehyde dehydrogenase (EC 1.2.1.12, 1.2.1.59), encoded by gvg:HMPREF0421_21168.
- ATP + ALPHA-D-GLUCOSE <=> 6-O-phosphonato-alpha-D-glucopyranose + ADP + H+ in the cytosol. ATP:alpha-D-glucose 6-phosphotransferase (EC 2.7.1.1, 2.7.1.2), encoded by pmo:Pmob_0855 or gvg:HMPREF0421_20174 or gvg:HMPREF0421_20897.
- 6-O-phosphonato-alpha-D-glucopyranose <=> 6-O-phosphonato-beta-D-fructofuranose in the cytosol. RXN-6182 (EC 5.3.1.9), encoded by gvh:HMPREF9231_0314.
- ATP + beta-D-Glucose <=> beta-D-Glucose 6-phosphate + ADP + H+ in the cytosol. Glucokinase (EC 2.7.1.1, 2.7.1.2), encoded by pmo:Pmob_0855 or gvg:HMPREF0421_20174 or gvg:HMPREF0421_20897.
- D-glucose-6-phosphate <=> beta-D-Glucose 6-phosphate in the cytosol. Glucose-6-Phosphate Isomerase (EC 5.1.3.15, 5.3.1.9), encoded by gvh:HMPREF9231_0314.
- beta-D-Glucose 6-phosphate <=> D-fructose-6-phosphate in the cytosol. Glucose-6-Phosphate Isomerase (EC 5.3.1.9), encoded by gvh:HMPREF9231_0314.
- Glucose-1-phosphate <=> D-glucose-6-phosphate in the cytosol. Phosphoglucomutase (EC 5.4.2.2, 5.4.2.5), encoded by gvg:HMPREF0421_20388 or stur:STURON_00823.
- Ethanol + NAD <=> NADH + H+ + Acetaldehyde in the cytosol. ALCOHOL-DEHYDROG-RXN (EC 1.1.1.1, 1.1.1.71), encoded by gvh:HMPREF9231_0240 or gvg:HMPREF0421_20841.
- 1,6-di-O-phosphonato-beta-D-fructofuranose <=> Glycerone-phosphate + Glyceraldehyde3-phosphate in the cytosol. 1,6-Diphosphofructose aldolase (EC 4.1.2.13), encoded by gvg:HMPREF0421_20056.
- Glyceraldehyde3-phosphate <=> Glycerone-phosphate in the cytosol. Triosephosphate Isomerase (EC 5.3.1.1), encoded by gvg:HMPREF0421_20768.

Genes: mib:UY43_C0001G0586, bcho:BcFMB_06125, gvg:HMPREF0421_20538, bths:CNY62_11350, agf:ET445_09960, dsd:GD606_04755, gvg:HMPREF0421_20767, gva:HMPREF0424_0663, gvg:HMPREF0421_20527, pmo:Pmob_0855, gvg:HMPREF0421_20174, gvg:HMPREF0421_20897, gvg:HMPREF0421_20388, stur:STURON_00823, gvg:HMPREF0421_21168, gvg:HMPREF0421_20896, gvg:HMPREF0421_20768, gvh:HMPREF9231_0240, gvg:HMPREF0421_20841, gvg:HMPREF0421_20718, gvg:HMPREF0421_20056, gvh:HMPREF9231_0314, gvh:HMPREF9231_0596